glycolate and glyoxylate degradation II in an organism or community that the file does not name
Subsystem of GCA_040096145.1 (dienerlab/2026_strain_course), a genome-scale metabolic model of an organism or community that the file does not name. It holds 3 reactions and 1 gene.

reaction | equation | compartment | EC | gene rule | PMID
rxn08655_c0: Glycolate oxidase | Glycolate + Ubiquinone-8 → Glyoxalate + Ubiquinol-8 | cytosol | 1.1.99.14 | - | -
rxn00330_c0: acetyl-CoA:glyoxylate C-acetyltransferase (thioester-hydrolysing, carboxymethyl-forming) | H2O + Glyoxalate + Acetyl-CoA → H+ + CoA + L-Malate | cytosol | 2.3.3.9 | JBBMFH010000057_1_3 | -
rxn11933_c0: Glycolate:(FAD) 2-oxidoreductase | H+ + FAD + Glycolate → Glyoxalate + FADH2 | cytosol | 1.1.99.14 | - | -